folate transformations I in Ectocarpus
Subsystem of 16bestgem Ectocarpus sp7, a genome-scale metabolic model of Ectocarpus. It holds 10 reactions and 21 genes.

- a 5-methyltetrahydrofolate + NAD(P)+ <-> a 5,10-methylenetetrahydrofolate + NAD(P)H + H+ in the cytosol. 5-methyltetrahydrofolate:NAD+ oxidoreductase, encoded by (Ec_12_004890_1) or (Ec_08_003880_1) or (Ec_03_002180_1).
- a 5,10-methylenetetrahydrofolate + NAD+ -> a 5,10-methenyltetrahydrofolate + NADH in the cytosol. 5,10-methylenetetrahydrofolate:NAD+ oxidoreductase, encoded by (Ec_07_007470_1) or (Ec_01_009540_1) or (Ec_25_001900_1).
- a 5,10-methenyltetrahydrofolate + H2O <-> an N10-formyltetrahydrofolate + H+ in the cytosol. 5,10-Methenyltetrahydrofolate 5-hydrolase(decyclizing), encoded by (Ec_25_001900_1) or (Ec_14_004070_1) or (Ec_01_009540_1) or (Ec_12_001800_1) or (Ec_15_001370_1).
- an N10-formyltetrahydrofolate + H2O -> a tetrahydrofolate + formate + H+ in the cytosol. 10-Formyltetrahydrofolate amidohydrolase, encoded by Ec_24_000430_1.
- a tetrahydrofolate + ATP + formate -> an N10-formyltetrahydrofolate + ADP + phosphate in the cytosol. Formate:tetrahydrofolate ligase (ADP-forming), encoded by (Ec_25_001900_1) or (Ec_14_004070_1) or (Ec_01_009540_1) or (Ec_12_001800_1) or (Ec_01_009540_1 and Ec_25_001900_1) or (Ec_15_001370_1).
- glycine + a tetrahydrofolate + NAD+ <-> a 5,10-methylenetetrahydrofolate + ammonium + CO2 + NADH in the cytosol. glycine synthase, encoded by (Ec_24_000970_1) or (Ec_07_004120_1) or (Ec_07_004110_1) or (Ec_23_004150_1).
- L-serine + a tetrahydrofolate <-> glycine + a 5,10-methylenetetrahydrofolate + H2O in the cytosol. 5,10-Methylenetetrahydrofolate:glycine hydroxymethyltransferase, encoded by (Ec_14_004260_1) or (Ec_24_002640_1) or (Ec_07_005890_1).
- a 5,10-methylenetetrahydrofolate + NADP+ <-> a 5,10-methenyltetrahydrofolate + NADPH in the cytosol. 5,10-methylenetetrahydrofolate:NADP+ oxidoreductase, encoded by (Ec_01_009540_1) or (Ec_25_001900_1) or (Ec_14_004070_1) or (Ec_15_001370_1) or (Ec_07_007470_1) or (Ec_12_001800_1).
- a (6S)-5-formyltetrahydrofolate + ATP -> a 5,10-methenyltetrahydrofolate + ADP + phosphate in the cytosol. 5-Formyltetrahydrofolate cyclo-ligase (ADP-forming), encoded by (Ec_01_009140_1) or (Ec_27_004640_1).
- a 5-methyltetrahydrofolate + L-homocysteine -> L-methionine + a tetrahydrofolate in the cytosol. 5-Methyltetrahydrofolate:L-homocysteine S-methyltransferase, encoded by (Ec_06_000970_1) or (Ec_28_003190_1).